Cardiolipin Biosynthesis CL(16:0/16:0/18:1(9Z)/20:0) (SMP0011594, PW012452)

Organism: Saccharomyces cerevisiae
Category: Metabolite Pathway / Metabolic

Summary:
The biosynthesis of cardiolipin (CL) begins in the endoplasmic reticulum. Glycerone phosphate interacts with an NADPH resulting in the release of NADP and glycerol 3-phosphate. Glycerol 3-phosphate reacts with glycerol-3-phosphate O-acyltransferase resulting in the release of 1-acyl-sn-glycerol 3-phosphate (lysophosphatidic acid or LysoPA). The resulting compound reacts with an acyl-CoA via lysophosphatidate acyltransferase, resulting in the release of a phosphatidic acid (PA or 1,2-diacyl-sn-glycerol 3-phosphate). Phosphatidic acid is transported to the mitochondrial outer membrane. Once in, it gets transported into the mitochondrial inner membrane. The phosphatidic acid reacts with cytidine triphosphate through a phosphatidate cytidyltransferase resulting in the release of a CDP-diacylglycerol (CDP-DG). The resulting compound reacts with a glycerol 3-phosphate through a CDP-diacylglycerol-glycerol-3-phosphate 3-phosphatidyltransferase resulting in the release of cytidine monophosphate and phosphatidylglycerophosphate (PGP). PGP reacts with phosphatidylglycerophosphatase GEP4 resulting in the release of phosphatidylglycerol (PG). PG reacts with a CDP-DG through a cardiolipin synthase resulting in the release of CL and cytidine monophosphate. Cardiolipin remodelling begins with the removal of an acyl chain to form 1-monolysocardiolipin (1-MLCL) via the lipase Cld1p. This is followed by the enzyme Taz1p transferring an acyl chain from a phospholipid (e.g. phosphatidylcholine) to reform cardiolipin.

Steps:
1. Hydrogen Ion + Glycerone phosphate + NADPH => NADP + Glycerol 3-phosphate
2. (2E)-Hexadecenoyl-CoA + Glycerol 3-phosphate => Coenzyme A + 1-palmitoylglycerol 3-phosphate; catalyst: Glycerol-3-phosphate O-acyltransferase (GPT2, SCT1)
3. Palmityl-CoA + 1-palmitoylglycerol 3-phosphate => Coenzyme A + PA(16:0/16:0); catalyst: oleoyl-CoA: lysophosphatidate acyltransferase (LOA1, ALE1, TGL4, SLC1, TGL5)
4. Transport: PA(16:0/16:0) [Mitochondrial Outer Membrane] => PA(16:0/16:0) [Inner Membrane]; transporter: Ups1/Mdm35p heterodimer (UPS1, MDM35)
5. Transport: PA(16:0/16:0) [Endoplasmic Reticulum] => PA(16:0/16:0) [Mitochondrial Outer Membrane]; transporter: ERMES COMPLEX (MMM1, MDM12, MDM10, MDM34)
6. Cytidine triphosphate + Hydrogen Ion + PA(16:0/16:0) => Pyrophosphate + CDP-DG(16:0/16:0); catalyst: Phosphatidate cytidylyltransferase (CDS1, TAM41); EC 2.7.7.41
7. Glycerol 3-phosphate + CDP-DG(16:0/16:0) => Cytidine monophosphate + PGP(16:0/16:0) + Hydrogen Ion; catalyst: CDP-diacylglycerol--glycerol-3-phosphate 3-phosphatidyltransferase (PGS1); EC 2.7.8.5
8. Water + PGP(16:0/16:0) => PG(16:0/16:0) + Phosphate; catalyst: Phosphatidylglycerophosphatase GEP4, mitochondrial (GEP4); EC 3.1.3.27
9. PG(16:0/16:0) + CDP-DG(18:1(9Z)/20:0) => Cytidine monophosphate + CL(16:0/16:0/18:1(9Z)/20:0) + Hydrogen Ion; catalyst: Cardiolipin synthase (CMP-forming) (CRD1); EC 2.7.8.41
10. CL(16:0/16:0/18:1(9Z)/20:0) => CL(16:0/16:0/18:1(9Z)/20:0) (the change is not specified)
11. CL(16:0/16:0/18:1(9Z)/20:0) => 1-MLCL(0:0/16:0/16:0/16:0); catalyst: lipase Cldp1 (CENPK1137D_3078)
12. 1-MLCL(0:0/16:0/16:0/16:0) => 2-MLCL(16:0/16:0/16:0/0:0)
13. 2-MLCL(16:0/16:0/16:0/0:0) => 2-MLCL(16:0/16:0/16:0/0:0) (the change is not specified)
14. 2-MLCL(16:0/16:0/16:0/0:0) => CL(16:0/16:0/18:1(9Z)/20:0); catalyst: transacylase Taz1p (CENPK1137D_1833)

Proteins:
Glycerol-3-phosphate O-acyltransferase 2 (GPT2, P36148); Glycerol-3-phosphate O-acyltransferase 1 (SCT1, P32784); acyl-CoA:lyso-phospholipid acyltransferase (ALE1, Q08548); Probable 1-acyl-sn-glycerol-3-phosphate acyltransferase (SLC1, P33333); Lipase 4 (TGL4, P36165); Lysophosphatidic acid:oleoyl-CoA acyltransferase 1 (LOA1, Q06508); Lipase 5 (TGL5, Q12043); CDP-diacylglycerol--glycerol-3-phosphate 3-phosphatidyltransferase (PGS1, P25578); Phosphatidate cytidylyltransferase, mitochondrial (TAM41, P53230); Phosphatidylglycerophosphatase GEP4, mitochondrial (GEP4, P38812); Protein UPS1, mitochondrial (UPS1, Q05776); Mitochondrial distribution and morphology protein 34 (MDM34, P53083); Phosphatidate cytidylyltransferase (CDS1, P38221); Mitochondrial distribution and morphology protein 35 (MDM35, O60200); Maintenance of mitochondrial morphology protein 1 (MMM1, P41800); Mitochondrial distribution and morphology protein 10 (MDM10, P18409); Mitochondrial distribution and morphology protein 12 (MDM12, Q92328); Cardiolipin synthase (CMP-forming) (CRD1, Q07560); lipase Cldp1 (CENPK1137D_3078, N1P9W4); transacylase Taz1p (CENPK1137D_1833, N1NWI7)

Metabolites:
(2E)-Hexadecenoyl-CoA; 1-MLCL(0:0/16:0/16:0/16:0); 1-palmitoylglycerol 3-phosphate; 2-MLCL(16:0/16:0/16:0/0:0); CDP-DG(16:0/16:0); CDP-DG(18:1(9Z)/20:0); CL(16:0/16:0/18:1(9Z)/20:0); Coenzyme A; Cytidine monophosphate; Cytidine triphosphate; Glycerol 3-phosphate; Glycerone phosphate; Hydrogen Ion; NADP; NADPH; PA(16:0/16:0); PG(16:0/16:0); PGP(16:0/16:0); Palmityl-CoA; Phosphate; Pyrophosphate; Water

References:
PMID 8196651, PMID 7961476, PMID 15210723, PMID 7476212, PMID 8789261, PMID 9169874, PMID 11544256, PMID 8196765, PMID 24374639, PMID 7608137, PMID 1332308, PMID 8972579, PMID 8203164